Lactobacillus acetotolerans strain UBA4970 (Tjmoutinho/Lactobacillus): Arginine and proline metabolism
Organism: Lactobacillus acetotolerans
3 reactions and 1 gene.
The model file names no subsystems; reactions are grouped by the subsystem or pathway that their identifiers have in BiGG, VMH, KEGG or MetaCyc, so a group may be only a fragment of its pathway.

reaction | equation | compartment | EC | gene rule | PMID
rxn02374_c: L-glutamate 5-semialdehyde dehydratase (spontaneous) | L-Glutamate5-semialdehyde → H2O + H+ + 1-Pyrroline-5-carboxylate | cytosol | - | - | -
rxn00931_c: L-Proline:NADP+ 5-oxidoreductase | NADP + L-Proline ⇌ NADPH + 2 H+ + 1-Pyrroline-5-carboxylate | cytosol | 1.5.1.2 | 1600_._13_._peg_._920 | -
rxn00929_c: L-Proline:NAD+ 5-oxidoreductase | NAD + L-Proline ⇌ NADH + 2 H+ + 1-Pyrroline-5-carboxylate | cytosol | 1.5.1.2 | 1600_._13_._peg_._920 | -